Pathway: Metabolic pathways - Vibrio antiquarius (part 6 of 9)
KEGG pathway vex01100
Organism: Vibrio antiquarius (Prokaryotes > Bacteria > other Gammaproteobacteria > Vibrio)
Projected from a reference pathway through KEGG orthologs, so not all of it need apply to this organism.

Further reactions:
- 2-Oxoglutarate <=> L-Glutamate. L-Glutamate + NADP+ + H2O <=> 2-Oxoglutarate + Ammonia + NADPH + H+ (R00248, EC 1.4.1.13, 1.4.1.4). Catalysed by glutamate dehydrogenase (NADP+): VEA_000352; glutamate synthase (NADPH) large chain: VEA_004466, VEA_004468; glutamate synthase (NADPH) small chain: VEA_004467, VEA_004469.
- D-Erythrose 4-phosphate + Glycerone phosphate <=> Sedoheptulose 1,7-bisphosphate. Sedoheptulose 1,7-bisphosphate <=> Glycerone phosphate + D-Erythrose 4-phosphate (R01829, EC 4.1.2.13). Catalysed by fructose-bisphosphate aldolase, class II: VEA_002473.
- 5'-Methylthioadenosine <=> 5-Methylthio-D-ribose. 5'-Methylthioadenosine + H2O <=> Adenine + 5-Methylthio-D-ribose (R01401, EC 3.2.2.9). Catalysed by adenosylhomocysteine nucleosidase: VEA_004471.
- 5'-Methylthioadenosine <=> S-Methyl-5-thio-D-ribose 1-phosphate. 5'-Methylthioadenosine + Orthophosphate <=> Adenine + S-Methyl-5-thio-D-ribose 1-phosphate (R01402, EC 2.4.2.28). Catalysed by purine-nucleoside/S-methyl-5'-thioadenosine phosphorylase / adenosine deaminase: VEA_004393.
- 4-Methylthio-2-oxobutanoic acid <=> L-Methionine. 4-Methylthio-2-oxobutanoic acid + L-Glutamate <=> L-Methionine + 2-Oxoglutarate (R07396, EC 2.6.1.57). Catalysed by aromatic-amino-acid transaminase: VEA_003143.
- (S)-3-Hydroxy-3-methylglutaryl-CoA <=> (R)-Mevalonate. (R)-Mevalonate + CoA + 2 NADP+ <=> (S)-3-Hydroxy-3-methylglutaryl-CoA + 2 NADPH + 2 H+ (R02082, EC 1.1.1.34). Catalysed by hydroxymethylglutaryl-CoA reductase (NADPH): VEA_000087.
- trans-Anhydromevalonate 5-phosphate <=> Isopentenyl phosphate. trans-Anhydromevalonate 5-phosphate <=> Isopentenyl phosphate + CO2 (R12895, EC 4.1.1.126). Catalysed by flavin prenyltransferase: VEA_001687.
- 5-Oxopentanoate <=> Glutarate. 5-Oxopentanoate + NAD+ + H2O <=> Glutarate + NADH + H+ (R02401, EC 1.2.1.20). Catalysed by succinate-semialdehyde dehydrogenase / glutarate-semialdehyde dehydrogenase: VEA_002442.
- (S)-2-Hydroxyglutarate <=> 2-Oxoglutarate. (S)-2-Hydroxyglutarate + Quinone <=> 2-Oxoglutarate + Hydroquinone (R12217, EC 1.1.5.13). Catalysed by (S)-2-hydroxyglutarate dehydrogenase: VEA_000810.
- L-Lysine <=> D-Lysine (R00460, EC 5.1.1.10). Catalysed by amino-acid racemase: VEA_000098; amino-acid racemase: VEA_000054.
- L-2-Aminoadipate <=> 2-Oxoadipate. L-2-Aminoadipate + 2-Oxoglutarate <=> 2-Oxoadipate + L-Glutamate (R01939, EC 2.6.1.39). Catalysed by 2-aminoadipate transaminase: VEA_000612.
- (R)-2-Hydroxyglutarate <=> 2-Oxoglutarate (R13036, EC 1.1.-.-). Catalysed by (R)-2-hydroxyglutarate dehydrogenase: VEA_003726.
- Uridine <=> alpha-D-Ribose 1-phosphate. Uridine + Orthophosphate <=> Uracil + alpha-D-Ribose 1-phosphate (R01876, EC 2.4.2.2, 2.4.2.3). Catalysed by uridine phosphorylase: VEA_000334, VEA_004006; purine/pyrimidine-nucleoside phosphorylase: VEA_000943.
- UDP-glucose <=> UDP-glucuronate. UDP-glucose + H2O + 2 NAD+ <=> UDP-glucuronate + 2 NADH + 2 H+ (R00286, EC 1.1.1.22). Catalysed by UDPglucose 6-dehydrogenase: VEA_001761.
- 5-Carboxy-2-pentenoyl-CoA <=> (3S)-3-Hydroxyadipyl-CoA. 5-Carboxy-2-pentenoyl-CoA + H2O <=> (3S)-3-Hydroxyadipyl-CoA (R06942, EC 4.2.1.17). Catalysed by 3-hydroxyacyl-CoA dehydrogenase / enoyl-CoA hydratase / 3-hydroxybutyryl-CoA epimerase: VEA_002857; 3-hydroxyacyl-CoA dehydrogenase / enoyl-CoA hydratase / 3-hydroxybutyryl-CoA epimerase / enoyl-CoA isomerase: VEA_001988.
- (3S)-3-Hydroxyadipyl-CoA <=> 3-Oxoadipyl-CoA. (3S)-3-Hydroxyadipyl-CoA + NAD+ <=> 3-Oxoadipyl-CoA + NADH + H+ (R06941, EC 1.1.1.35). Catalysed by 3-hydroxyacyl-CoA dehydrogenase / enoyl-CoA hydratase / 3-hydroxybutyryl-CoA epimerase: VEA_002857; 3-hydroxyacyl-CoA dehydrogenase / enoyl-CoA hydratase / 3-hydroxybutyryl-CoA epimerase / enoyl-CoA isomerase: VEA_001988.
- 3-Oxoadipyl-CoA <=> Succinyl-CoA. Succinyl-CoA + Acetyl-CoA <=> CoA + 3-Oxoadipyl-CoA (R00829, EC 2.3.1.16). Catalysed by acetyl-CoA acyltransferase: VEA_001989, VEA_002856.
- Coproporphyrin III <=> Fe-coproporphyrin III. Fe-coproporphyrin III + 2 H+ <=> Coproporphyrin III + Fe2+ (R11329, EC 4.99.1.9). Catalysed by protoporphyrin/coproporphyrin ferrochelatase: VEA_004135.
- Oxaloacetate <=> L-Aspartate. L-Aspartate + 2-Oxoglutarate <=> Oxaloacetate + L-Glutamate (R00355, EC 2.6.1.1). Catalysed by aspartate aminotransferase: VEA_000111.
- Pyruvate <=> L-Alanine. L-Alanine + 2-Oxoglutarate <=> Pyruvate + L-Glutamate (R00258, EC 2.6.1.2). Catalysed by alanine-synthesizing transaminase: VEA_004034.
- N-Acetyl-L-citrulline <=> L-Citrulline. N-Acetyl-L-citrulline + H2O <=> Acetate + L-Citrulline (R09107, EC 3.5.1.16). Catalysed by acetylornithine deacetylase: VEA_002311.
- Anthraniloyl-CoA <=> 2-Methylquinolin-4-ol. Anthraniloyl-CoA + 2 Malonyl-CoA <=> 2-Methylquinolin-4-ol + 3 CO2 + 3 CoA (R12049, EC 2.3.1.-). Catalysed by acyl carrier protein: VEA_002997, VEA_004064, VEA_004065.
- Indoleglycerol phosphate <=> Indole. Indoleglycerol phosphate <=> Indole + D-Glyceraldehyde 3-phosphate (R02340, EC 4.2.1.20). Catalysed by tryptophan synthase alpha chain: VEA_003083; tryptophan synthase beta chain: VEA_001499, VEA_003084.
- Acetate <=> Acetyl-CoA. ATP + Acetate + CoA <=> AMP + Diphosphate + Acetyl-CoA (R00235, EC 6.2.1.1). Catalysed by acetyl-CoA synthetase: VEA_002199.
- 5,10-Methylenetetrahydrofolate <=> 5-Methyltetrahydrofolate. 5-Methyltetrahydrofolate + NAD+ <=> 5,10-Methylenetetrahydrofolate + NADH + H+ (R07168, EC 1.5.1.54). Catalysed by methylenetetrahydrofolate reductase (NADH): VEA_002308.
- 2-Dehydro-3-deoxy-D-gluconate <=> 2-Dehydro-3-deoxy-6-phospho-D-gluconate. ATP + 2-Dehydro-3-deoxy-D-gluconate <=> ADP + 2-Dehydro-3-deoxy-6-phospho-D-gluconate (R01541, EC 2.7.1.45). Catalysed by 2-dehydro-3-deoxygluconokinase: VEA_000918.
- L-Lysine <=> Cadaverine. L-Lysine <=> Cadaverine + CO2 (R00462, EC 4.1.1.18). Catalysed by lysine decarboxylase: VEA_002189.
- Thiamin monophosphate <=> Thiamine. Thiamin monophosphate + H2O <=> Thiamine + Orthophosphate (R02135, EC 3.1.3.1, 3.1.3.100). Catalysed by alkaline phosphatase: VEA_002902; ribosome biogenesis GTPase / thiamine phosphate phosphatase: VEA_001097, VEA_002251.
- UDP-N-acetyl-alpha-D-glucosamine <=> UDP-2-acetamido-4-dehydro-2,6-dideoxyglucose. UDP-N-acetyl-alpha-D-glucosamine <=> UDP-2-acetamido-4-dehydro-2,6-dideoxyglucose + H2O (R10266, EC 4.2.1.135). Catalysed by UDP-N-acetylglucosamine 4,6-dehydratase: VEA_001764.
- 2-trans,6-trans-Farnesal <=> Farnesoic acid. 2-trans,6-trans-Farnesal + NAD+ + H2O <=> Farnesoic acid + NADH + H+ (R08146, EC 1.2.1.3). Catalysed by aldehyde dehydrogenase (NAD+): VEA_001293.
- Maleic acid <=> Fumarate (R01087, EC 5.2.1.1). Catalysed by maleate isomerase: VEA_000640.
- Starch <=> Maltodextrin. Starch + n H2O <=> (n+1) Maltodextrin (R11261, EC 3.2.1.68). Catalysed by isoamylase: VEA_001083.
- L-Threonine <=> 2-Oxobutanoate. L-Threonine <=> 2-Oxobutanoate + Ammonia (R00996, EC 4.3.1.19). Catalysed by threonine dehydratase: VEA_000638, VEA_002037.
- (Gal)1 (GlcNAc)2 (S)1 <=> (Gal)1 (GlcNAc)1 (S)1. G13074 + H2O <=> G01391 + N-Acetyl-D-glucosamine (R07809, EC 3.2.1.52). Catalysed by hexosaminidase: VEA_002579, VEA_004191.
- (Gal)1 (GlcNAc)2 (S)2 <=> (Gal)1 (GlcNAc)1 (S)1. G13073 + H2O <=> G01391 + N-Acetyl-D-glucosamine 6-sulfate (R07810, EC 3.2.1.52). Catalysed by hexosaminidase: VEA_002579, VEA_004191.
- 7,8-Dihydroneopterin 3'-triphosphate <=> 6-Pyruvoyltetrahydropterin. 7,8-Dihydroneopterin 3'-triphosphate <=> 6-Pyruvoyltetrahydropterin + Triphosphate (R04286, EC 4.2.3.12). Catalysed by 6-pyruvoyltetrahydropterin/6-carboxytetrahydropterin synthase: VEA_003152.
- Ammonia <=> L-Glutamine. ATP + L-Glutamate + Ammonia <=> ADP + Orthophosphate + L-Glutamine (R00253, EC 6.3.1.2). Catalysed by glutamine synthetase: VEA_001905.
- (2R)-3-Sulfolactate <=> 3-Sulfopyruvate. (2R)-3-Sulfolactate + NAD+ <=> 3-Sulfopyruvate + NADH + H+ (R07136, EC 1.1.1.37). Catalysed by malate dehydrogenase: VEA_001676.
- 3-Oxopropanoate <=> Acetyl-CoA. 3-Oxopropanoate + CoA + NAD+ <=> Acetyl-CoA + CO2 + NADH + H+ (R00705, EC 1.2.1.18, 1.2.1.27). Catalysed by malonate-semialdehyde dehydrogenase (acetylating) / methylmalonate-semialdehyde dehydrogenase: VEA_000374, VEA_001546.
- 3-Oxopropanoate <=> Acetyl-CoA. 3-Oxopropanoate + CoA + NADP+ <=> Acetyl-CoA + CO2 + NADPH + H+ (R00706, EC 1.2.1.18). Catalysed by malonate-semialdehyde dehydrogenase (acetylating) / methylmalonate-semialdehyde dehydrogenase: VEA_000374, VEA_001546.
- O-Phospho-L-homoserine <=> L-Threonine. O-Phospho-L-homoserine + H2O <=> L-Threonine + Orthophosphate (R01466, EC 4.2.3.1). Catalysed by threonine synthase: VEA_004455.
- Reduced FMN <=> FMN. Reduced FMN + NAD+ <=> FMN + NADH + H+ (R05705, EC 1.5.1.41). Catalysed by NAD(P)H-flavin reductase: VEA_002102.
- 5-Carboxymethyl-2-hydroxymuconate <=> 5-Carboxy-2-oxohept-3-enedioate (R04379, EC 5.3.3.10). Catalysed by 5-carboxymethyl-2-hydroxymuconate isomerase: VEA_001759.
- Ascorbate <=> L-Ascorbate 6-phosphate. Protein N(pi)-phospho-L-histidine + Ascorbate <=> Protein histidine + L-Ascorbate 6-phosphate (R07671, EC 2.7.1.194). Catalysed by ascorbate PTS system EIIA or EIIAB component: VEA_000771; ascorbate PTS system EIIB component: VEA_000772; ascorbate PTS system EIIC component: VEA_000773.
- 1-Dephospho-KDO2-lipid A <=> 1-PEtN-KDO2-lipid A. Phosphatidylethanolamine + 1-Dephospho-KDO2-lipid A <=> Diacylglycerol + 1-PEtN-KDO2-lipid A (R12202, EC 2.7.8.43). Catalysed by lipid A ethanolaminephosphotransferase: VEA_000583.
- 4'-Dephosphorylated 1-PEtN-KDO-lipid A <=> H. pylori KDO-lipid A. 4'-Dephosphorylated 1-PEtN-KDO-lipid A + H2O <=> H. pylori KDO-lipid A + (R)-3-(Tetradecanoyloxy)hexadecanoic acid (R12204, EC 3.1.1.-). Catalysed by lipid A 3-O-deacylase: VEA_003977.
- L-Serine <=> Pyruvate. L-Serine <=> Pyruvate + Ammonia (R00220, EC 4.3.1.17, 4.3.1.19). Catalysed by L-serine dehydratase: VEA_000749, VEA_003155; threonine dehydratase: VEA_000638, VEA_002037.
- 3-Aminopropanal <=> beta-Alanine. 3-Aminopropanal + NAD+ + H2O <=> beta-Alanine + NADH + H+ (R00904, EC 1.2.1.3). Catalysed by aldehyde dehydrogenase (NAD+): VEA_001293.
- 8-Amino-7-(carboxyamino)nonanoate <=> Dethiobiotin. 8-Amino-7-(carboxyamino)nonanoate + ATP <=> Dethiobiotin + ADP + Orthophosphate (R12934, EC 6.3.3.3). Catalysed by dethiobiotin synthetase: VEA_003868.
- Decaprenol phosphate + UDP-N-acetyl-D-glucosamine <=> GlcNAc-pyrophosphoryldecaprenol. UDP-N-acetyl-D-glucosamine + Decaprenol phosphate <=> UMP + GlcNAc-pyrophosphoryldecaprenol (R12075, EC 2.7.8.35). Catalysed by UDP-GlcNAc:undecaprenyl-phosphate/decaprenyl-phosphate GlcNAc-1-phosphate transferase: VEA_001775.
- S-Adenosyl-L-methionine <=> S-Adenosyl-L-homocysteine. S-Adenosyl-L-methionine + DNA cytosine <=> S-Adenosyl-L-homocysteine + 5-Methylcytosine in DNA (R04858, EC 2.1.1.37). Catalysed by DNA (cytosine-5)-methyltransferase 1: VEA_001833.
- 1D-myo-Inositol 3-phosphate <=> myo-Inositol. 1D-myo-Inositol 3-phosphate + H2O <=> myo-Inositol + Orthophosphate (R01187, EC 3.1.3.25). Catalysed by myo-inositol-1(or 4)-monophosphatase: VEA_004363.
- N4-Acetylaminobutanal <=> 4-Acetamidobutanoate. N4-Acetylaminobutanal + NAD+ + H2O <=> 4-Acetamidobutanoate + NADH + H+ (R05050, EC 1.2.1.3). Catalysed by aldehyde dehydrogenase (NAD+): VEA_001293.
- (S)-Malate <=> Pyruvate + CO2. (S)-Malate + NADP+ <=> Pyruvate + CO2 + NADPH + H+ (R00216, EC 1.1.1.40). Catalysed by malate dehydrogenase (oxaloacetate-decarboxylating)(NADP+): VEA_002303.
- sn-Glycerol 3-phosphate <=> 1-Acyl-sn-glycerol 3-phosphate. sn-Glycerol 3-phosphate + Acyl-CoA <=> 1-Acyl-sn-glycerol 3-phosphate + CoA (R00851, EC 2.3.1.15). Catalysed by glycerol-3-phosphate O-acyltransferase: VEA_002147.
- 1-Acyl-sn-glycerol 3-phosphate <=> Phosphatidate. Phosphatidate + CoA <=> 1-Acyl-sn-glycerol 3-phosphate + Acyl-CoA (R02241, EC 2.3.1.51). Catalysed by 1-acyl-sn-glycerol-3-phosphate acyltransferase: VEA_002416.
- (S)-1-Pyrroline-5-carboxylate <=> L-Proline. L-Proline + NAD+ <=> (S)-1-Pyrroline-5-carboxylate + NADH + H+ (R01248, EC 1.5.1.2). Catalysed by pyrroline-5-carboxylate reductase: VEA_002455.
- 1,6-Anhydro-N-acetyl-beta-muramate <=> N-Acetylmuramic acid 6-phosphate. ATP + 1,6-Anhydro-N-acetyl-beta-muramate + H2O <=> ADP + N-Acetylmuramic acid 6-phosphate (R12755, EC 2.7.1.170). Catalysed by anhydro-N-acetylmuramic acid kinase: VEA_004408.
- Prephenate <=> 3-(4-Hydroxyphenyl)pyruvate. Prephenate + NAD+ <=> 3-(4-Hydroxyphenyl)pyruvate + CO2 + NADH + H+ (R01728, EC 1.3.1.12). Catalysed by chorismate mutase / prephenate dehydrogenase: VEA_004405.
- Succinate semialdehyde <=> Succinate. Succinate semialdehyde + NAD+ + H2O <=> Succinate + NADH + H+ (R00713, EC 1.2.1.16). Catalysed by succinate-semialdehyde dehydrogenase / glutarate-semialdehyde dehydrogenase: VEA_002442.
- Succinate semialdehyde <=> Succinate. Succinate semialdehyde + NADP+ + H2O <=> Succinate + NADPH + H+ (R00714, EC 1.2.1.16, 1.2.1.79). Catalysed by succinate-semialdehyde dehydrogenase / glutarate-semialdehyde dehydrogenase: VEA_002442.
- Prephenate <=> L-Arogenate. Oxaloacetate + L-Arogenate <=> L-Aspartate + Prephenate (R01731, EC 2.6.1.57). Catalysed by aromatic-amino-acid transaminase: VEA_003143.
- alpha-D-Glucose 6-phosphate <=> D-Glucose 1-phosphate. D-Glucose 1-phosphate <=> alpha-D-Glucose 6-phosphate (R00959, EC 5.4.2.2). Catalysed by phosphoglucomutase: VEA_004120.
- L-Ornithine <=> D-Ornithine (R00672, EC 5.1.1.10). Catalysed by amino-acid racemase: VEA_000098; amino-acid racemase: VEA_000054.
- L-Arogenate <=> L-Phenylalanine. L-Arogenate <=> L-Phenylalanine + H2O + CO2 (R00691, EC 4.2.1.51, 4.2.1.91). Catalysed by cyclohexadienyl dehydratase: VEA_002034; chorismate mutase / prephenate dehydratase: VEA_004398.
- N-Acetyl-D-glucosamine <=> N-Acetyl-D-glucosamine 6-phosphate. ATP + N-Acetyl-D-glucosamine <=> ADP + N-Acetyl-D-glucosamine 6-phosphate (R01201, EC 2.7.1.59). Catalysed by N-acetylglucosamine kinase: VEA_003510.
- L-Ornithine <=> Putrescine. L-Ornithine <=> Putrescine + CO2 (R00670, EC 4.1.1.17). Catalysed by ornithine decarboxylase: VEA_001092.
- Thiosulfate <=> Tetrathionate. 2 Thiosulfate + 2 Ferricytochrome c <=> Tetrathionate + 2 Ferrocytochrome c (R00029, EC 1.8.2.2). Catalysed by thiosulfate dehydrogenase: VEA_003030.
- Hexadecanoic acid <=> Palmitoyl-CoA. ATP + Hexadecanoic acid + CoA <=> AMP + Palmitoyl-CoA + Diphosphate (R01280, EC 6.2.1.3). Catalysed by long-chain-fatty-acid---CoA ligase: VEA_000403, VEA_001650, VEA_003081, VEA_004090.
- D-Ribose 5-phosphate <=> 5-Phospho-alpha-D-ribose 1-diphosphate. ATP + D-Ribose 5-phosphate <=> AMP + 5-Phospho-alpha-D-ribose 1-diphosphate (R01049, EC 2.7.6.1). Catalysed by ribose-phosphate pyrophosphokinase: VEA_004207.
- Hydrogen sulfide <=> Sulfur. Hydrogen sulfide + 2 Ferricytochrome c <=> Sulfur + 2 Ferrocytochrome c + 2 H+ (R09499, EC 1.8.2.3). Catalysed by cytochrome subunit of sulfide dehydrogenase: VEA_003775.
- 2-Oxoadipate <=> Glutaryl-CoA. 2-Oxoadipate + CoA + NAD+ <=> Glutaryl-CoA + CO2 + NADH + H+ (R01933, EC 1.2.1.-). Catalysed by dihydrolipoyl dehydrogenase: VEA_002318, VEA_002552; 2-oxoglutarate dehydrogenase E2 component (dihydrolipoamide succinyltransferase): VEA_004111.
- Malonyl-[acyl-carrier protein] + Hexadecanoyl-[acp] <=> 3-Oxostearoyl-[acp]. Hexadecanoyl-[acp] + Malonyl-[acyl-carrier protein] <=> 3-Oxostearoyl-[acp] + Acyl-carrier protein + CO2 (R07762, EC 2.3.1.179, 2.3.1.41). Catalysed by 3-oxoacyl-[acyl-carrier-protein] synthase I: VEA_002870, VEA_004075; 3-oxoacyl-[acyl-carrier-protein] synthase II: VEA_002998, VEA_004078.
- 3-Oxostearoyl-[acp] <=> (3R)-3-Hydroxyoctadecanoyl-[acyl-carrier protein]. 3-Oxostearoyl-[acp] + NADPH + H+ <=> (3R)-3-Hydroxyoctadecanoyl-[acyl-carrier protein] + NADP+ (R07763, EC 1.1.1.100). Catalysed by 3-oxoacyl-[acyl-carrier protein] reductase: VEA_000369, VEA_000603, VEA_001551, VEA_002996, VEA_003354, VEA_004077.
- (3R)-3-Hydroxyoctadecanoyl-[acyl-carrier protein] <=> (2E)-Octadecenoyl-[acp]. (3R)-3-Hydroxyoctadecanoyl-[acyl-carrier protein] <=> (2E)-Octadecenoyl-[acp] + H2O (R07764, EC 2.3.1.-, 4.2.1.-). Catalysed by 3-hydroxyacyl-[acyl-carrier-protein] dehydratase: VEA_002758.
- Retinol <=> Retinal. Retinol + NAD+ <=> Retinal + NADH + H+ (R02124, EC 1.1.1.1). Catalysed by S-(hydroxymethyl)glutathione dehydrogenase / alcohol dehydrogenase: VEA_000929.
- CoA <=> Acyl-carrier protein. CoA + Apo-[acyl-carrier protein] <=> Adenosine 3',5'-bisphosphate + Acyl-carrier protein (R01625, EC 2.7.8.7). Catalysed by holo-[acyl-carrier protein] synthase: VEA_002501.
- Acyl-carrier protein <=> Pantetheine 4'-phosphate. Acyl-carrier protein + H2O <=> Pantetheine 4'-phosphate + Apo-[acyl-carrier protein] (R01623, EC 3.1.4.14). Catalysed by acyl carrier protein phosphodiesterase: VEA_000200.
- Pantetheine 4'-phosphate <=> Dephospho-CoA. Dephospho-CoA + H2O <=> Pantetheine 4'-phosphate + AMP (R03036, EC 3.6.1.9). Catalysed by nucleoside triphosphate diphosphatase: VEA_002505.
- Acetoacetyl-CoA <=> Acetoacetate. ATP + Acetoacetate + CoA <=> AMP + Diphosphate + Acetoacetyl-CoA (R01357, EC 6.2.1.16). Catalysed by acetoacetyl-CoA synthetase: VEA_000409, VEA_001479.
- (S)-3-Hydroxybutanoyl-CoA <=> (R)-3-Hydroxybutanoyl-CoA (R03276, EC 5.1.2.3). Catalysed by 3-hydroxyacyl-CoA dehydrogenase / enoyl-CoA hydratase / 3-hydroxybutyryl-CoA epimerase: VEA_002857; 3-hydroxyacyl-CoA dehydrogenase / enoyl-CoA hydratase / 3-hydroxybutyryl-CoA epimerase / enoyl-CoA isomerase: VEA_001988.
- (R)-3-Hydroxybutanoyl-CoA <=> Poly-beta-hydroxybutyrate. n (R)-3-Hydroxybutanoyl-CoA <=> Poly-beta-hydroxybutyrate + n CoA (R04254, EC 2.3.1.304). Catalysed by poly[(R)-3-hydroxyalkanoate] polymerase subunit PhaC: VEA_000517.
- Crotonoyl-CoA <=> Butanoyl-CoA. Butanoyl-CoA + NAD+ <=> Crotonoyl-CoA + NADH + H+ (R01171, EC 1.3.1.44). Catalysed by enoyl-[acyl-carrier protein] reductase / trans-2-enoyl-CoA reductase (NAD+): VEA_000169, VEA_003764.
- Propanoyl-CoA <=> Propanoyl phosphate. Propanoyl-CoA + Orthophosphate <=> Propanoyl phosphate + CoA (R00921, EC 2.3.1.8). Catalysed by phosphate acetyltransferase: VEA_002967.
- Propanoyl-CoA <=> 2-Methylacetoacetyl-CoA. Propanoyl-CoA + Acetyl-CoA <=> CoA + 2-Methylacetoacetyl-CoA (R00927, EC 2.3.1.16). Catalysed by acetyl-CoA acyltransferase: VEA_001989, VEA_002856.
- Propanoyl-CoA <=> Enzyme N6-(S-propyldihydrolipoyl)lysine. Propanoyl-CoA + Enzyme N6-(dihydrolipoyl)lysine <=> CoA + Enzyme N6-(S-propyldihydrolipoyl)lysine (R10998, EC 2.3.1.168). Catalysed by 2-oxoisovalerate dehydrogenase E2 component (dihydrolipoyl transacylase): VEA_001583.
- 2,5-Dichloro-4-oxohex-2-enedioate <=> 2,5-Dichloro-carboxymethylenebut-2-en-4-olide. 2,5-Dichloro-carboxymethylenebut-2-en-4-olide + H2O <=> 2,5-Dichloro-4-oxohex-2-enedioate (R06835, EC 3.1.1.45). Catalysed by carboxymethylenebutenolidase: VEA_001605.
- Fumarate <=> L-Aspartate. L-Aspartate <=> Fumarate + Ammonia (R00490, EC 4.3.1.1). Catalysed by aspartate ammonia-lyase: VEA_002214.
- L-Glutamate <=> L-Glutamine. L-Glutamine + H2O <=> L-Glutamate + Ammonia (R00256, EC 3.5.1.2, 6.3.5.5). Catalysed by glutaminase: VEA_002449; carbamoyl-phosphate synthase large subunit: VEA_004478; carbamoyl-phosphate synthase small subunit: VEA_004479.
- L-Glutamate <=> D-Glutamate (R00260, EC 5.1.1.3). Catalysed by glutamate racemase: VEA_002158.
- 2-Oxoglutarate <=> L-Glutamate. 2 L-Glutamate + NADP+ <=> L-Glutamine + 2-Oxoglutarate + NADPH + H+ (R00114, EC 1.4.1.13). Catalysed by glutamate synthase (NADPH) large chain: VEA_004466, VEA_004468; glutamate synthase (NADPH) small chain: VEA_004467, VEA_004469.
- L-Glutamate <=> (S)-1-Pyrroline-5-carboxylate. (S)-1-Pyrroline-5-carboxylate + NAD+ + 2 H2O <=> L-Glutamate + NADH + H+ (R00707, EC 1.2.1.88). Catalysed by RHH-type transcriptional regulator, proline utilization regulon repressor / proline dehydrogenase / delta 1-pyrroline-5-carboxylate dehydrogenase: VEA_001017.
- 2-Oxoglutarate <=> L-Glutamate. L-Glutamate + NAD+ + H2O <=> 2-Oxoglutarate + Ammonia + NADH + H+ (R00243, EC 1.4.1.2). Catalysed by glutamate dehydrogenase: VEA_003435.
- (4R)-4-Hydroxy-2-oxoglutarate <=> L-erythro-4-Hydroxyglutamate. L-erythro-4-Hydroxyglutamate + 2-Oxoglutarate <=> (4R)-4-Hydroxy-2-oxoglutarate + L-Glutamate (R05052, EC 2.6.1.1). Catalysed by aspartate aminotransferase: VEA_000111.
- L-erythro-4-Hydroxyglutamate <=> L-1-Pyrroline-3-hydroxy-5-carboxylate. L-1-Pyrroline-3-hydroxy-5-carboxylate + NAD+ + 2 H2O <=> L-erythro-4-Hydroxyglutamate + NADH + H+ (R04444, EC 1.2.1.88). Catalysed by RHH-type transcriptional regulator, proline utilization regulon repressor / proline dehydrogenase / delta 1-pyrroline-5-carboxylate dehydrogenase: VEA_001017.
- L-erythro-4-Hydroxyglutamate <=> L-1-Pyrroline-3-hydroxy-5-carboxylate. L-1-Pyrroline-3-hydroxy-5-carboxylate + NADP+ + 2 H2O <=> L-erythro-4-Hydroxyglutamate + NADPH + H+ (R04445, EC 1.2.1.88). Catalysed by RHH-type transcriptional regulator, proline utilization regulon repressor / proline dehydrogenase / delta 1-pyrroline-5-carboxylate dehydrogenase: VEA_001017.
- L-erythro-4-Hydroxyglutamate <=> L-4-Hydroxyglutamate semialdehyde. L-erythro-4-Hydroxyglutamate + NADH + H+ <=> L-4-Hydroxyglutamate semialdehyde + NAD+ + H2O (R05051, EC 1.2.1.88). Catalysed by RHH-type transcriptional regulator, proline utilization regulon repressor / proline dehydrogenase / delta 1-pyrroline-5-carboxylate dehydrogenase: VEA_001017.
- L-Serine + Glyoxylate <=> Glycine + Hydroxypyruvate. L-Serine + Pyruvate <=> Hydroxypyruvate + L-Alanine (R00585, EC 2.6.1.51). Catalysed by alanine-glyoxylate transaminase / serine-glyoxylate transaminase / serine-pyruvate transaminase: VEA_002358.
- Pyridoxine <=> Pyridoxine phosphate. ATP + Pyridoxine <=> ADP + Pyridoxine phosphate (R01909, EC 2.7.1.35). Catalysed by pyridoxine kinase: VEA_001095.
- Glycine <=> L-2-Amino-3-oxobutanoic acid. Acetyl-CoA + Glycine <=> CoA + L-2-Amino-3-oxobutanoic acid (R00371, EC 2.3.1.29). Catalysed by glycine C-acetyltransferase: VEA_001212.
- Glycine <=> L-Threonine. L-Threonine <=> Glycine + Acetaldehyde (R00751, EC 4.1.2.48). Catalysed by threonine aldolase: VEA_000046.
- L-Threonine <=> L-2-Amino-3-oxobutanoic acid. L-Threonine + NAD+ <=> L-2-Amino-3-oxobutanoic acid + NADH + H+ (R01465, EC 1.1.1.103). Catalysed by threonine 3-dehydrogenase: VEA_001213.
- Ammonia <=> Hydroxylamine. Ammonia + NAD+ + H2O <=> Hydroxylamine + NADH + H+ (R00143, EC 1.7.99.1). Catalysed by hydroxylamine reductase: VEA_003799.
- Pyruvate <=> (S)-Lactate. (S)-Lactate + 2 Ferricytochrome c <=> Pyruvate + 2 Ferrocytochrome c + 2 H+ (R00196, EC 1.1.2.3). Catalysed by L-lactate dehydrogenase (cytochrome): VEA_001223.
- Acetate <=> Acetyl adenylate. ATP + Acetate <=> Diphosphate + Acetyl adenylate (R00316, EC 6.2.1.1). Catalysed by acetyl-CoA synthetase: VEA_002199.
- Acetyl adenylate <=> Acetyl-CoA. Acetyl adenylate + CoA <=> AMP + Acetyl-CoA (R00236, EC 6.2.1.1). Catalysed by acetyl-CoA synthetase: VEA_002199.
- Acetaldehyde <=> Acetate. Acetaldehyde + NAD+ + H2O <=> Acetate + NADH + H+ (R00710, EC 1.2.1.3). Catalysed by aldehyde dehydrogenase (NAD+): VEA_001293.
- Acetaldehyde <=> Acetate. Acetaldehyde + NADP+ + H2O <=> Acetate + NADPH + H+ (R00711, EC 1.2.1.-). Catalysed by aldehyde dehydrogenase: VEA_003330.
- Acetaldehyde <=> Phosphonoacetaldehyde. Phosphonoacetaldehyde + H2O <=> Acetaldehyde + Orthophosphate (R00747, EC 3.11.1.1). Catalysed by phosphonoacetaldehyde hydrolase: VEA_000769.
- Acetyl phosphate <=> Acetate. Acetyl phosphate + H2O <=> Acetate + Orthophosphate (R00317, EC 3.6.1.7). Catalysed by acylphosphatase: VEA_003410.
- Pyruvate <=> Acetyl-CoA. Acetyl-CoA + Formate <=> CoA + Pyruvate (R00212, EC 2.3.1.54). Catalysed by formate C-acetyltransferase: VEA_003976.
- Pyruvate <=> (S)-Lactate. (S)-Lactate + NAD+ <=> Pyruvate + NADH + H+ (R00703, EC 1.1.1.27). Catalysed by L-lactate dehydrogenase: VEA_000852.
- Pyruvate <=> (R)-Lactate. (R)-Lactate + NAD+ <=> Pyruvate + NADH + H+ (R00704, EC 1.1.1.28). Catalysed by D-lactate dehydrogenase (quinone): VEA_000051; D-lactate dehydrogenase: VEA_000855.
- Pyruvate <=> L-Cysteine. L-Cysteine + H2O <=> Hydrogen sulfide + Pyruvate + Ammonia (R00782, EC 4.4.1.13). Catalysed by cysteine-S-conjugate beta-lyase: VEA_003805.
- L-Cystine <=> Thiocysteine. L-Cystine + H2O <=> Pyruvate + Ammonia + Thiocysteine (R02408, EC 4.4.1.13). Catalysed by cysteine-S-conjugate beta-lyase: VEA_003805.
- L-Cysteate <=> 3-Sulfopyruvate. L-Cysteate + 2-Oxoglutarate <=> 3-Sulfopyruvate + L-Glutamate (R02433, EC 2.6.1.1). Catalysed by aspartate aminotransferase: VEA_000111.
- D-Alanine <=> D-Alanyl-D-alanine. ATP + 2 D-Alanine <=> ADP + Orthophosphate + D-Alanyl-D-alanine (R01150, EC 6.3.2.4). Catalysed by D-alanine-D-alanine ligase: VEA_000154.
- Pyruvate <=> Mercaptopyruvate. Mercaptopyruvate + Thioredoxin <=> Hydrogen sulfide + Pyruvate + Thioredoxin disulfide (R03105, EC 2.8.1.2). Catalysed by thiosulfate/3-mercaptopyruvate sulfurtransferase: VEA_000488.
- L-Cysteine <=> D-Cysteine (R00903, EC 5.1.1.10). Catalysed by amino-acid racemase: VEA_000098; amino-acid racemase: VEA_000054.
- 3-Sulfinylpyruvate <=> 3-Sulfino-L-alanine. 3-Sulfino-L-alanine + 2-Oxoglutarate <=> 3-Sulfinylpyruvate + L-Glutamate (R02619, EC 2.6.1.1). Catalysed by aspartate aminotransferase: VEA_000111.
- L-Cysteine + [Enzyme]-cysteine <=> [Enzyme]-S-sulfanylcysteine. [Enzyme]-cysteine + L-Cysteine <=> [Enzyme]-S-sulfanylcysteine + L-Alanine (R07460, EC 2.8.1.7). Catalysed by cysteine desulfurase: VEA_004360.
- Pyruvate <=> (R)-Lactate. (R)-Lactate + Quinone <=> Pyruvate + Hydroquinone (R11591, EC 1.1.5.12). Catalysed by D-lactate dehydrogenase (quinone): VEA_000051.
- Mercaptopyruvate <=> L-Cysteine. L-Cysteine + 2-Oxoglutarate <=> Mercaptopyruvate + Glutamate (R00896, EC 2.6.1.1). Catalysed by aspartate aminotransferase: VEA_000111.
- Methylglyoxal <=> Hydroxyacetone. Methylglyoxal + NADPH + H+ <=> Hydroxyacetone + NADP+ (R02528, EC 1.1.1.-). Catalysed by NADP-dependent alcohol dehydrogenase: VEA_000212.
- Phosphoenolpyruvate <=> Pyruvate. Nucleoside triphosphate + Pyruvate <=> NDP + Phosphoenolpyruvate (R02320, EC 2.7.1.40). Catalysed by pyruvate kinase: VEA_001645, VEA_003011.
- Oxaloacetate <=> L-Aspartate. L-Aspartate + H2O + Oxygen <=> Oxaloacetate + Ammonia + Hydrogen peroxide (R00357, EC 1.4.3.16). Catalysed by L-aspartate oxidase: VEA_002490.
- Oxaloacetate <=> Pyruvate. Oxaloacetate + 2 Sodium cation <=> Pyruvate + CO2 + 2 Sodium cation (R12212, EC 7.2.4.2). Catalysed by oxaloacetate decarboxylase (Na+ extruding) subunit alpha: VEA_002525; oxaloacetate decarboxylase (Na+ extruding) subunit gamma: VEA_002524; carboxybiotin decarboxylase: VEA_002526.
- Glyoxylate <=> Glycolate. Glycolate + NAD+ <=> Glyoxylate + NADH + H+ (R00717, EC 1.1.1.29). Catalysed by glycerate dehydrogenase: VEA_002395.
- 2-Oxoglutarate <=> Succinyl-CoA. 2-Oxoglutarate + CoA + NAD+ <=> Succinyl-CoA + CO2 + NADH + H+ (R08549, EC 1.2.1.105). Catalysed by 2-oxoglutarate dehydrogenase E1 component: VEA_004112; dihydrolipoyl dehydrogenase: VEA_002318, VEA_002552; 2-oxoglutarate dehydrogenase E2 component (dihydrolipoamide succinyltransferase): VEA_004111.
- D-Glutamate <=> D-Glutamine. D-Glutamine + H2O <=> D-Glutamate + Ammonia (R01579, EC 3.5.1.2). Catalysed by glutaminase: VEA_002449.
- L-Glutamine <=> D-Glutamine (R00579, EC 5.1.1.10). Catalysed by amino-acid racemase: VEA_000098; amino-acid racemase: VEA_000054.
- Long-chain acyl-[acyl-carrier protein] <=> 5'-Methylthioadenosine. Acyl-[acyl-carrier protein] + S-Adenosyl-L-methionine <=> Acyl-carrier protein + 5'-Methylthioadenosine + N-Acyl-L-homoserine lactone (R08940, EC 2.3.1.184). Catalysed by acyl homoserine lactone synthase: VEA_003078.
- 2-Methylprop-2-enoyl-CoA <=> (S)-3-Hydroxyisobutyryl-CoA. 2-Methylprop-2-enoyl-CoA + H2O <=> (S)-3-Hydroxyisobutyryl-CoA (R04224, EC 4.2.1.17). Catalysed by 3-hydroxyacyl-CoA dehydrogenase / enoyl-CoA hydratase / 3-hydroxybutyryl-CoA epimerase: VEA_002857; 3-hydroxyacyl-CoA dehydrogenase / enoyl-CoA hydratase / 3-hydroxybutyryl-CoA epimerase / enoyl-CoA isomerase: VEA_001988.
